One subsystem of iBsu1103 (Fxe/biomodels), a genome-scale metabolic model of an organism or community that the file does not name: 113 reactions and 49 genes (part 1 of 2).

- Acetyl CoA + alpha D Glucosamine 1 phosphate => CoA_C21H33N7O16P3S + H+_H + N Acetyl D glucosamine 1 phosphate in the cytosol. Acetyl-CoA:D-glucosamine-1-phosphate N-acetyltransferase (EC 2.3.1.157), encoded by MUY_00056.
- UTP_C9H12N2O15P3 + N Acetyl D glucosamine 1 phosphate <=> Pyrophosphate_H2O7P2 + UDP N acetyl D glucosamine in the cytosol. UTP:N-acetyl-alpha-D-glucosamine-1-phosphate uridylyltransferase (EC 2.7.7.23), encoded by MUY_00056.
- CTP_C9H13N3O14P3 + sn Glycerol 3 phosphate <=> Pyrophosphate_H2O7P2 + CDP glycerol in the cytosol. CTP:sn-glycerol-3-phosphate cytidylyltransferase (EC 2.7.7.39), encoded by MUY_03951.
- 24 CDP glycerol + Diglucosyl 1,2 diisopentadecanoylglycerol <=> 24 CMP_C9H13N3O8P + Isopentadecanoyllipoteichoic_acid (n=24), linked, unsubstituted_C117H228O135P24 in the cytosol. isopentadecanoyl-lipoteichoic acid synthesis (n=24), linked, unsubstituted (EC 2.7.8.12), encoded by MUY_03950.
- 24 ATP_C10H13N5O13P3 + 24 D Alanine + Isopentadecanoyllipoteichoic_acid (n=24), linked, unsubstituted_C117H228O135P24 => 24 Pyrophosphate_H2O7P2 + 24 AMP_C10H13N5O7P + Isopentadecanoyllipoteichoic_acid (n=24), linked, D_alanine substituted_C189H348N24O159P24 in the cytosol. isopentadecanoyl-lipoteichoic acid synthesis (n=24), unlinked, D-alanine substituted, encoded by MUY_03927.
- 0.004866 Palmitoyllipoteichoic_acid (n=24), linked, unsubstituted_C119H232O135P24 + 0.001122 Myristoyllipoteichoic_acid (n=24), linked, unsubstituted_C115H224O135P24 + 0.001761 Stearoyllipoteichoic_acid (n=24), linked, unsubstituted_C123H240O135P24 + 0.003687 Isoheptadecanoyllipoteichoic_acid (n=24), linked, unsubstituted_C121H236O135P24 + 0.008667 Anteisoheptadecanoyllipoteichoic_acid (n=24), linked, unsubstituted_C121H236O135P24 + 0.0005365 Isotetradecanoyllipoteichoic_acid (n=24), linked, unsubstituted_C115H224O135P24 + 0.009356 Isopentadecanoyllipoteichoic_acid (n=24), linked, unsubstituted_C117H228O135P24 + 0.01585 Anteisopentadecanoyllipoteichoic_acid (n=24), linked, unsubstituted_C117H228O135P24 + 0.002264 Isohexadecanoyllipoteichoic_acid (n=24), linked, unsubstituted_C119H232O135P24 + 0.002269 Palmitoyllipoteichoic_acid (n=24), linked, glucose substituted_C263H472O255P24 + 0.0005201 Myristoyllipoteichoic_acid (n=24), linked, glucose substituted_C259H464O255P24 + 0.0008257 Stearoyllipoteichoic_acid (n=24), linked, glucose substituted_C267H480O255P24 + 0.001724 Isoheptadecanoyllipoteichoic_acid (n=24), linked, glucose substituted_C265H476O255P24 + 0.004053 Anteisoheptadecanoyllipoteichoic_acid (n=24), linked, glucose substituted_C265H476O255P24 + 0.0002488 Isotetradecanoyllipoteichoic_acid (n=24), linked, glucose substituted_C259H464O255P24 + 0.00435 Isopentadecanoyllipoteichoic_acid (n=24), linked, glucose substituted_C261H468O255P24 + 0.00737 Anteisopentadecanoyllipoteichoic_acid (n=24), linked, glucose substituted_C261H468O255P24 + 0.001056 Isohexadecanoyllipoteichoic_acid (n=24), linked, glucose substituted_C263H472O255P24 + 0.002032 Palmitoyllipoteichoic_acid (n=24), linked, N_acetyl_D_glucosamine_C311H544N24O255P24 + 0.0004655 Myristoyllipoteichoic_acid (n=24), linked, N_acetyl_D_glucosamine_C307H536N24O255P24 + 0.0007401 Stearoyllipoteichoic_acid (n=24), linked, N_acetyl_D_glucosamine_C315H552N24O255P24 + 0.001545 Isoheptadecanoyllipoteichoic_acid (n=24), linked, N_acetyl_D_glucosamine_C313H548N24O255P24 + 0.003631 Anteisoheptadecanoyllipoteichoic_acid (n=24), linked, N_acetyl_D_glucosamine_C313H548N24O255P24 + 0.0002227 Isotetradecanoyllipoteichoic_acid (n=24), linked, N_acetyl_D_glucosamine_C307H536N24O255P24 + 0.003895 Isopentadecanoyllipoteichoic_acid (n=24), linked, N_acetyl_D_glucosamine_C309H540N24O255P24 + 0.006599 Anteisopentadecanoyllipoteichoic_acid (n=24), linked, N_acetyl_D_glucosamine_C309H540N24O255P24 + 0.0009457 Isohexadecanoyllipoteichoic_acid (n=24), linked, N_acetyl_D_glucosamine_C311H544N24O255P24 + 0.006441 Palmitoyllipoteichoic_acid (n=24), linked, D_alanine substituted_C191H352N24O159P24 + 0.00148 Myristoyllipoteichoic_acid (n=24), linked, D_alanine substituted_C187H342N24O159P24 + 0.002339 Stearoyllipoteichoic_acid (n=24), linked, D_alanine substituted_C195H360N24O159P24 + 0.004889 Isoheptadecanoyllipoteichoic_acid (n=24), linked, D_alanine substituted_C193H356N24O159P24 + 0.01149 Anteisoheptadecanoyllipoteichoic_acid (n=24), linked, D_alanine substituted_C193H356N24O159P24 + 0.0007078 Isotetradecanoyllipoteichoic_acid (n=24), linked, D_alanine substituted_C187H344N24O159P24 + 0.01236 Isopentadecanoyllipoteichoic_acid (n=24), linked, D_alanine substituted_C189H348N24O159P24 + 0.02094 Anteisopentadecanoyllipoteichoic_acid (n=24), linked, D_alanine substituted_C189H349N24O159P24 + 0.002997 Isohexadecanoyllipoteichoic_acid (n=24), linked, D_alanine substituted_C191H352N24O159P24 <=> Lipoteichoic_acid content in the cytosol. Lipoteichoic acid biosynthesis, no gene assigned.
- 24 UDP glucose + Isopentadecanoyllipoteichoic_acid (n=24), linked, unsubstituted_C117H228O135P24 <=> 24 UDP_C9H12N2O12P2 + Isopentadecanoyllipoteichoic_acid (n=24), linked, glucose substituted_C261H468O255P24 in the cytosol. isopentadecanoyl-lipoteichoic acid synthesis (n=24), linked, glucose substituted (EC 2.4.1.52), no gene assigned.
- H2O_H2O + UDP N acetyl D glucosamine <=> UDP_C9H12N2O12P2 + N Acetyl D mannosamine in the cytosol. UDP-N-acetyl-D-glucosamine 2-epimerase (EC 5.1.3.14), encoded by MUY_03943.
- UDP N acetyl D mannosamine + N Acetyl D glucosaminyldiphosphoundecaprenol <=> UDP_C9H12N2O12P2 + N Acetyl beta D mannosaminyl 1,4 N acetyl D glucosaminyldiphosphoundecaprenol in the cytosol. UDP-N-acetyl-D-mannosamine:N-acetyl-beta-D- (EC 2.4.1.187), encoded by MUY_03952.
- 45 CDP glycerol + N Acetyl beta D mannosaminyl 1,4 N acetyl D glucosaminyldiphosphoundecaprenol <=> 45 CMP_C9H13N3O8P + 45(Phosphoglyceryl) N Acetyl beta D mannosaminyl 1,4 N acetyl D glucosaminyldiphosphoundecaprenol in the cytosol. CDP-glycerol:poly(glycerophosphate) glycerophosphotransferase (EC 2.7.8.12), encoded by MUY_03953 and MUY_03950.
- 45 UDP glucose + 45(Phosphoglyceryl) N Acetyl beta D mannosaminyl 1,4 N acetyl D glucosaminyldiphosphoundecaprenol <=> 45 UDP_C9H12N2O12P2 + 45(Glucosyl phosphoglyceryl) N Acetyl beta D mannosaminyl 1,4 N acetyl D glucosaminyldiphosphoundecaprenol in the cytosol. Poly(glycerol-phosphate) alpha-glucosyltransferase (EC 2.4.1.52), no gene assigned.
- 45(Glucosyl phosphoglyceryl) N Acetyl beta D mannosaminyl 1,4 N acetyl D glucosaminyldiphosphoundecaprenol + Peptidoglycan_polymer (n_1 subunits)_C40H63N8O21R <=> Undecaprenyl phosphate + glycerol_teichoic acid (n=45), linked, glucose substituted_C461H809N10O484P46R in the cytosol. Teichoic acid (glucose substituted) export (EC 3.6.3.40), encoded by MUY_03946 and MUY_03947.
- 0.0145 tcam_C420H692N30O391P30 + 0.453 Peptidoglycan_polymer (n subunits)_C80H125N16O42R + 0.016 glycerol_teichoic acid (n=45), linked, unsubstituted_C191H359N10O259P46R + 0.0112 glycerol_teichoic acid (n=45), linked, D_ala substituted_C326H584N55O304P46R + 0.00808 glycerol_teichoic acid (n=45), linked, glucose substituted_C461H809N10O484P46R <=> Cell wall + 0.48828 Peptidoglycan_polymer (n_1 subunits)_C40H63N8O21R in the cytosol. Cell wall biosynthesis, encoded by MUY_00581.
- Undecaprenyl diphospho N acetylmuramoyl (N acetylglucosamine) L alanyl D glutamyl meso 2,6 diaminopimeloyl D alanyl D alanine + Peptidoglycan_polymer (n_1 subunits)_C40H63N8O21R <=> Undecaprenyl diphosphate + Peptidoglycan_polymer (n subunits)_C80H125N16O42R in the cytosol. Peptidoglycan subunit synthesis, encoded by (MUY_02749) or (MUY_00167).
- H2O_H2O + Undecaprenyl diphosphate => Orthophosphate_HO4P + H+_H + Undecaprenyl phosphate in the cytosol. Undecaprenyl-diphosphate phosphohydrolase (EC 3.6.1.27), encoded by MUY_03419.
- NADH_C21H27N7O14P2 + H+_H + 10 methyl trans undec 2 enoyl ACP => NAD+_C21H26N7O14P2 + 10 methyl undecanoyl ACP in the cytosol. 10-methyl-trans-undec-2-enoyl-ACP:NAD+ oxidoreductase (A-specific) (EC 1.3.1.0), encoded by (MUY_01329) or (MUY_03428).
- NADH_C21H27N7O14P2 + H+_H + trans Dodec 2 enoyl [acp] => NAD+_C21H26N7O14P2 + Dodecanoyl [acyl carrier protein] in the cytosol. Dodecanoyl-[acyl-carrier protein]:malonyl-CoA (EC 1.3.1.9), encoded by (MUY_01329) or (MUY_03428).
- UDP N acetyl D glucosamine + Phosphoenolpyruvate_C3H3O6P <=> Orthophosphate_HO4P + H+_H + UDP N acetyl 3 (1 carboxyvinyl) D glucosamine in the cytosol. Phosphoenolpyruvate:UDP-N-acetyl-D-glucosamine (EC 2.5.1.7), encoded by MUY_04057.
- 24 ATP_C10H13N5O13P3 + H+_H + 24 D Alanine + Anteisopentadecanoyllipoteichoic_acid (n=24), linked, unsubstituted_C117H228O135P24 => 24 Pyrophosphate_H2O7P2 + 24 AMP_C10H13N5O7P + Anteisopentadecanoyllipoteichoic_acid (n=24), linked, D_alanine substituted_C189H349N24O159P24 in the cytosol. anteisopentadecanoyl-lipoteichoic acid synthesis (n=24), unlinked, D-alanine substituted, encoded by MUY_03927.
- NADPH_C21H27N7O17P3 + H+_H + UDP N acetyl 3 (1 carboxyvinyl) D glucosamine => NADP+_C21H26N7O17P3 + UDP N acetylmuramate in the cytosol. UDP-N-acetylmuramate:NADP+ oxidoreductase (EC 1.1.1.158), encoded by MUY_01749.
- ATP_C10H13N5O13P3 + L Alanine + UDP N acetylmuramate => ADP_C10H13N5O10P2 + Orthophosphate_HO4P + H+_H + UDP N acetylmuramoyl L alanine in the cytosol. UDP-N-acetylmuramate:L-alanine ligase (ADP-forming) (EC 6.3.2.8), encoded by MUY_03274.
- 45 UDP glucuronate + 45 UDP N acetyl D galactosamine <=> 45 UDP_C9H12N2O12P2 + 45 H+_H + 45 UMP_C9H12N2O9P + teichuronic_acid (GlcA + GalNac, 45 repeating unit)_C630H945N45O630P45 in the cytosol. teichuronic acid (n=45), unlinked, GalNAc-GlcA repeated, encoded by MUY_03930 and MUY_03931 and MUY_03932 and MUY_03933 and MUY_03936 and MUY_03937 and MUY_03938.
- ATP_C10H13N5O13P3 + L Lysine + H+_H + Phosphatidylglycerol ditetradecanoyl => Pyrophosphate_H2O7P2 + AMP_C10H13N5O7P + Myristoyllysylphophatidylglycerol_C40H80N2O11P in the cytosol. myristoyl-lysylphosphatidylglycerol synthesis, no gene assigned.
- 0.01816 phosphatidylethanolamine ditetradecanoyl + 0.07327 phosphatidylethanolamine dihexadecanoyl + 0.02483 phosphatidylethanolamine dioctadecanoyl + 0.005699 Phosphatidylglycerol ditetradecanoyl + 0.02308 Phosphatidylglycerol dihexadecanoyl + 0.007846 Phosphatidylglycerol dioctadecanoyl + 0.05369 Diisoheptadecanoylphosphatidylethanolamine_C39H78NO8P + 0.1262 Dianteisoheptadecanoylphosphatidylethanolamine_C39H78NO8P + 0.008684 Diisotetradecanoylphosphatidylethanolamine_C33H66NO8P + 0.1459 Diisopentadecanoylphosphatidylethanolamine_C35H70NO8P + 0.2473 Dianteisopentadecanoylphosphatidylethanolamine_C35H70NO8P + 0.0341 Diisohexadecanoylphosphatidylethanolamine_C37H74NO8P + 0.008709 Triglucosyl 1,2 dipalmitoylglycerol + 0.002095 Triglucosyl 1,2 dimyristoylglycerol + 0.003029 Triglucosyl 1,2 distearoylglycerol + 0.006468 Triglucosyl 1,2 diisoheptadecanoylglycerol + 0.0152 Triglucosyl 1,2 dianteisoheptadecanoylglycerol + 0.001002 Triglucosyl 1,2 diisotetradecanoylglycerol + 0.0171 Triglucosyl 1,2 diisopentadecanoylglycerol + 0.02897 Triglucosyl 1,2 dianteisopentadecanoylglycerol + 0.004053 Triglucosyl 1,2 diisohexadecanoylglycerol + 0.01694 Diisoheptadecanoylphosphatidylglycerol_C40H78O10P + 0.03982 Dianteisoheptadecanoylphosphatidylglycerol_C40H78O10P + 0.002726 Diisotetradecanoylphosphatidylglycerol_C34H66O10P + 0.04589 Diisopentadecanoylphosphatidylglycerol_C36H70O10P + 0.07776 Dianteisopentadecanoylphosphatidylglycerol_C36H70O10P + 0.01074 Diisohexadecanoylphosphatidylglycerol_C38H74O10P + 0.01447 Diglucosyl 1,2 dipalmitoylglycerol + 0.003517 Diglucosyl 1,2 dimyristoylglycerol + 0.004989 Diglucosyl 1,2 distearoylglycerol + 0.0107 Diglucosyl 1,2 diisoheptadecanoylglycerol + 0.02515 Diglucosyl 1,2 dianteisoheptadecanoylglycerol + 0.001682 Diglucosyl 1,2 diisotetradecanoylglycerol + 0.02855 Diglucosyl 1,2 diisopentadecanoylglycerol + 0.04838 Diglucosyl 1,2 dianteisopentadecanoylglycerol + 0.006735 Diglucosyl 1,2 diisohexadecanoylglycerol + 0.01119 Monoglucosyl 1,2 dipalmitoylglycerol + 0.00276 Monoglucosyl 1,2 dimyristoylglycerol + 0.003807 Monoglucosyl 1,2 distearoylglycerol + 0.008216 Monoglucosyl 1,2 diisoheptadecanoylglycerol + 0.01931 Monoglucosyl 1,2 dianteisoheptadecanoylglycerol + 0.00132 Monoglucosyl 1,2 diisotetradecanoylglycerol + 0.02224 Monoglucosyl 1,2 diisopentadecanoylglycerol + 0.03768 Monoglucosyl 1,2 dianteisopentadecanoylglycerol + 0.005208 Monoglucosyl 1,2 diisohexadecanoylglycerol + 0.002845 Palmitoyllysylphophatidylglycerol_C44H88N2O11P + 0.0006934 Myristoyllysylphophatidylglycerol_C40H80N2O11P + 0.0009777 Stearoyllysylphophatidylglycerol_C48H96N2O11P + 0.0021 Isoheptadecanoyllysylphophatidylglycerol_C46H92N2O11P + 0.004935 Anteisoheptadecanoyllysylphophatidylglycerol_C46H92N2O11P + 0.0003316 Isotetradecanoyllysylphophatidylglycerol_C40H80N2O11P + 0.005621 Isopentadecanoyllysylphophatidylglycerol_C42H84N2O11P + 0.009523 Anteisopentadecanoyllysylphophatidylglycerol_C42H84N2O11P + 0.001324 Isohexadecanoyllysylphophatidylglycerol_C44H88N2O11P + 0.0005977 Palmitoylcardiolipin_C73H140O17P2 + 0.0001484 Myristoylcardiolipin_C65H124O17P2 + 0.0002022 Stearoylcardiolipin_C81H156O17P2 + 0.0004375 Isoheptadecanoylcardiolipin_C77H148O17P2 + 0.001028 Anteisoheptadecanoylcardiolipin_C77H148O17P2 + 0.001192 Isopentadecanoylcardiolipin_C69H132O17P2 + 0.002019 Anteisopentadecanoylcardiolipin_C69H132O17P2 + 0.0002781 Isohexadecanoylcardiolipin_C73H140O17P2 <=> Lipid composition in the cytosol. Lipid composition reaction (B. subtilis), no gene assigned.
- ATP_C10H13N5O13P3 + L Lysine + H+_H + Phosphatidylglycerol dihexadecanoyl => Pyrophosphate_H2O7P2 + AMP_C10H13N5O7P + Palmitoyllysylphophatidylglycerol_C44H88N2O11P in the cytosol. palmitoyl-lysylphosphatidylglycerol synthesis, no gene assigned.
- ATP_C10H13N5O13P3 + L Lysine + H+_H + Phosphatidylglycerol dioctadecanoyl => Pyrophosphate_H2O7P2 + AMP_C10H13N5O7P + Stearoyllysylphophatidylglycerol_C48H96N2O11P in the cytosol. stearoyl-lysylphosphatidylglycerol synthesis, no gene assigned.
- ATP_C10H13N5O13P3 + L Lysine + H+_H + Diisoheptadecanoylphosphatidylglycerol_C40H78O10P => Pyrophosphate_H2O7P2 + AMP_C10H13N5O7P + Isoheptadecanoyllysylphophatidylglycerol_C46H92N2O11P in the cytosol. isoheptadecanoyl-lysylphosphatidylglycerol synthesis, no gene assigned.
- ATP_C10H13N5O13P3 + L Lysine + H+_H + Dianteisoheptadecanoylphosphatidylglycerol_C40H78O10P => Pyrophosphate_H2O7P2 + AMP_C10H13N5O7P + Anteisoheptadecanoyllysylphophatidylglycerol_C46H92N2O11P in the cytosol. anteisoheptadecanoyl-lysylphosphatidylglycerol synthesis, no gene assigned.
- ATP_C10H13N5O13P3 + L Lysine + H+_H + Diisotetradecanoylphosphatidylglycerol_C34H66O10P => Pyrophosphate_H2O7P2 + AMP_C10H13N5O7P + Isotetradecanoyllysylphophatidylglycerol_C40H80N2O11P in the cytosol. isotetradecanoyl-lysylphosphatidylglycerol synthesis, no gene assigned.
- ATP_C10H13N5O13P3 + L Lysine + H+_H + Diisopentadecanoylphosphatidylglycerol_C36H70O10P => Pyrophosphate_H2O7P2 + AMP_C10H13N5O7P + Isopentadecanoyllysylphophatidylglycerol_C42H84N2O11P in the cytosol. isopentadecanoyl-lysylphosphatidylglycerol synthesis, no gene assigned.
- ATP_C10H13N5O13P3 + L Lysine + H+_H + Dianteisopentadecanoylphosphatidylglycerol_C36H70O10P => Pyrophosphate_H2O7P2 + AMP_C10H13N5O7P + Anteisopentadecanoyllysylphophatidylglycerol_C42H84N2O11P in the cytosol. anteisopentadecanoyl-lysylphosphatidylglycerol synthesis, no gene assigned.
- ATP_C10H13N5O13P3 + L Lysine + H+_H + Diisohexadecanoylphosphatidylglycerol_C38H74O10P => Pyrophosphate_H2O7P2 + AMP_C10H13N5O7P + Isohexadecanoyllysylphophatidylglycerol_C44H88N2O11P in the cytosol. isohexadecanoyl-lysylphosphatidylglycerol synthesis, no gene assigned.
- UDP glucose + Monoglucosyl 1,2 diisohexadecanoylglycerol <=> UDP_C9H12N2O12P2 + Diglucosyl 1,2 diisohexadecanoylglycerol in the cytosol. isohexadecanoyl-UDP-glucosyltransferase (diglucosyl), encoded by MUY_02394.
- 24 CDP glycerol + Diglucosyl 1,2 diisohexadecanoylglycerol <=> 24 CMP_C9H13N3O8P + Isohexadecanoyllipoteichoic_acid (n=24), linked, unsubstituted_C119H232O135P24 in the cytosol. isohexadecanoyl-lipoteichoic acid synthesis (n=24), linked, unsubstituted (EC 2.7.8.12), encoded by MUY_03950.
- 24 ATP_C10H13N5O13P3 + 24 D Alanine + Isohexadecanoyllipoteichoic_acid (n=24), linked, unsubstituted_C119H232O135P24 => 24 Pyrophosphate_H2O7P2 + 24 AMP_C10H13N5O7P + Isohexadecanoyllipoteichoic_acid (n=24), linked, D_alanine substituted_C191H352N24O159P24 in the cytosol. isohexadecanoyl-lipoteichoic acid synthesis (n=24), unlinked, D-alanine substituted, encoded by MUY_03927.
- 24 UDP glucose + Isohexadecanoyllipoteichoic_acid (n=24), linked, unsubstituted_C119H232O135P24 <=> 24 UDP_C9H12N2O12P2 + Isohexadecanoyllipoteichoic_acid (n=24), linked, glucose substituted_C263H472O255P24 in the cytosol. isohexadecanoyl-lipoteichoic acid synthesis (n=24), linked, glucose substituted (EC 2.4.1.52), no gene assigned.
- UDP glucose + Monoglucosyl 1,2 diisopentadecanoylglycerol <=> UDP_C9H12N2O12P2 + Diglucosyl 1,2 diisopentadecanoylglycerol in the cytosol. isopentadecanoyl-UDP-glucosyltransferase (diglucosyl), encoded by MUY_02394.
- UDP glucose + Diglucosyl 1,2 diisopentadecanoylglycerol <=> UDP_C9H12N2O12P2 + Triglucosyl 1,2 diisopentadecanoylglycerol in the cytosol. isopentadecanoyl-UDP-glucosyltransferase (triglucosyl), no gene assigned.
- UDP glucose + Monoglucosyl 1,2 dimyristoylglycerol <=> UDP_C9H12N2O12P2 + Diglucosyl 1,2 dimyristoylglycerol in the cytosol. myristoyl-UDP-glucosyltransferase (diglucosyl), encoded by MUY_02394.
- 24 CDP glycerol + Diglucosyl 1,2 dimyristoylglycerol <=> 24 CMP_C9H13N3O8P + Myristoyllipoteichoic_acid (n=24), linked, unsubstituted_C115H224O135P24 in the cytosol. myristoyl-lipoteichoic acid synthesis (n=24), linked, unsubstituted (EC 2.7.8.12), encoded by MUY_03950.
- 24 UDP glucose + Myristoyllipoteichoic_acid (n=24), linked, unsubstituted_C115H224O135P24 <=> 24 UDP glucose + Myristoyllipoteichoic_acid (n=24), linked, glucose substituted_C259H464O255P24 in the cytosol. myristoyl-lipoteichoic acid synthesis (n=24), linked, glucose substituted (EC 2.4.1.52), no gene assigned.
- UDP glucose + Monoglucosyl 1,2 dianteisopentadecanoylglycerol <=> UDP_C9H12N2O12P2 + Diglucosyl 1,2 dianteisopentadecanoylglycerol in the cytosol. anteisopentadecanoyl-UDP-glucosyltransferase (diglucosyl), encoded by MUY_02394.
- 24 CDP glycerol + Diglucosyl 1,2 dianteisopentadecanoylglycerol <=> 24 CMP_C9H13N3O8P + Anteisopentadecanoyllipoteichoic_acid (n=24), linked, unsubstituted_C117H228O135P24 in the cytosol. anteisopentadecanoyl-lipoteichoic acid synthesis (n=24), linked, unsubstituted (EC 2.7.8.12), encoded by MUY_03950.
- 24 UDP glucose + Anteisopentadecanoyllipoteichoic_acid (n=24), linked, unsubstituted_C117H228O135P24 <=> 24 UDP_C9H12N2O12P2 + Anteisopentadecanoyllipoteichoic_acid (n=24), linked, glucose substituted_C261H468O255P24 in the cytosol. anteisopentadecanoyl-lipoteichoic acid synthesis (n=24), linked, glucose substituted (EC 2.4.1.52), no gene assigned.
- UDP glucose + Monoglucosyl 1,2 dianteisoheptadecanoylglycerol <=> UDP_C9H12N2O12P2 + Diglucosyl 1,2 dianteisoheptadecanoylglycerol in the cytosol. anteisoheptadecanoyl-UDP-glucosyltransferase (diglucosyl), encoded by MUY_02394.
- 24 CDP glycerol + Diglucosyl 1,2 dianteisoheptadecanoylglycerol <=> 24 CMP_C9H13N3O8P + Anteisoheptadecanoyllipoteichoic_acid (n=24), linked, unsubstituted_C121H236O135P24 in the cytosol. anteisoheptadecanoyl-lipoteichoic acid synthesis (n=24), linked, unsubstituted (EC 2.7.8.12), encoded by MUY_03950.

Subsystem: Cell Wall and Capsule